One subsystem of bin_141 (David-Lee86/min-com-choc), a genome-scale metabolic model of an organism or community that the file does not name: 5 reactions.

1. Adenosyl cobinamide phosphate guanyltransferase
   H+ + adenosyl-cobinamide phosphate + GTP → adenosylcobinamide-GDP + diphosphate  (cytosol)

2. Adenosyl cobinamide kinase
   adenosylcobinamide + ATP → H+ + adenosyl-cobinamide phosphate + ADP  (cytosol)

3. RXN-19342
   cob(II)inamide + a → [corrinoid adenosyltranferase]-cob(II)inamide  (cytosol)

4. RXN-19338
   a [reduced flavoprotein] + 2 [corrinoid adenosyltranferase]-cob(II)inamide → an [oxidized flavoprotein] + 2 H+ + 2 [corrinoid adenosyltranferase]-cob(I)inamide  (cytosol)

5. RXN-19343
   2 ATP + 2 [corrinoid adenosyltranferase]-cob(I)inamide → 2 adenosylcobinamide + 2 triphosphate + 2 a  (cytosol)

Subsystem: adenosylcobinamide-GDP salvage from cobinamide I